Path2Models BMID000000141215: Biotin metabolism
Organism: Acetobacter pasteurianus IFO 3283-26
16 reactions and 12 genes.
The model assigns no subsystems; reactions are grouped by the KEGG pathway of their KEGG reaction, so a group may be only a fragment of its pathway. Arrows are two-way because the pipeline did not curate directions.

1. Biotinyl-5'-AMP:apo-[carboxylase] ligase (AMP-forming) (MNXR48741_i), EC 6.3.4.10, 6.3.4.11, 6.3.4.15, 6.3.4.9
   H(+) + AMP + Holo-[carboxylase] <-> biotinyl-5'-AMP + Apo-[carboxylase]  (intracellular)
   Genes: APA26_16300

2. biotin:CoA ligase (AMP-forming) (MNXR934_i), EC 6.2.1.11, 6.3.4.10, 6.3.4.11, 6.3.4.15, 6.3.4.9
   H(+) + ATP + biotin <-> diphosphate(3-) + biotinyl-5'-AMP  (intracellular)
   Genes: APA26_16300

3. dethiobiotin:sulfur sulfurtransferase (MNXR59220_i), EC 2.8.1.6
   2 H(+) + dethiobiotin(1-) + 2 S-adenosyl-L-methionine + 2 e(-) + a sulfur acceptor <-> biotin + 2 5'-deoxyadenosine + 2 L-methionine zwitterion  (intracellular)
   Genes: APA26_11590

4. 7,8-Diaminononanoate:carbon-dioxide cyclo-ligase (MNXR1455_i), EC 6.3.3.3
   3 H(+) + dethiobiotin(1-) + ADP + phosphate <-> 7,8-diaminononanoate cation + CO(2) + ATP  (intracellular)
   Genes: APA26_10930

5. 6-Carboxyhexanoyl-CoA:L-alanine C-carboxyhexanoyltransferase (decarboxylating) (MNXR733_i), EC 2.3.1.47
   H(+) + L-alanine zwitterion + pimeloyl-CoA(5-) <-> 8-amino-7-oxononanoic acid zwitterion + CoA + CO(2)  (intracellular)
   Genes: APA26_10910 or APA26_16060

6. S-Adenosyl-L-methionine:8-amino-7-oxononanoate aminotransferase (MNXR700_i), EC 2.6.1.62
   8-amino-7-oxononanoic acid zwitterion + S-adenosyl-L-methionine <-> 7,8-diaminononanoate cation + S-adenosyl-4-methylthio-2-oxobutanoate  (intracellular)
   Genes: APA26_10900

7. RXN-11484.c (MNXR61376_i), EC 2.3.1.47
   8-amino-7-oxononanoic acid zwitterion + CO(2) + holo-[acyl-carrier protein] <-> Pimelyl-[acyl-carrier protein] + L-alanine zwitterion  (intracellular)
   Genes: APA26_10910 or APA26_16060

8. pimelyl-[acyl-carrier protein] methyl ester hydrolase (MNXR9407_i), EC 3.1.1.85
   Pimelyl-[acyl-carrier protein] + methanol <-> Pimelyl-[acyl-carrier protein] methyl ester + H2O  (intracellular)
   Genes: APA26_10920

9. pimelyl-[acyl-carrier protein]-methyl-ester:NADP+ oxidoreductase (MNXR61374_i), EC 1.3.1.10
   H(+) + NADPH + Enoylpimeloyl-[acp] methyl ester <-> Pimelyl-[acyl-carrier protein] methyl ester + NADP(+)  (intracellular)
   Genes: APA26_11520

10. 3-hydroxyglutaryl-[acp]-methyl-ester:NADP+ oxidoreductase (MNXR61368_i), EC 1.1.1.100
   H(+) + NADPH + 3-Ketoglutaryl-[acp] methyl ester <-> NADP(+) + 3-Hydroxyglutaryl-[acp] methyl ester  (intracellular)
   Genes: APA26_11750 or APA26_22030

11. 3-hydroxyglutaryl-[acp]-methyl-ester hydro-lyase (MNXR61369_i), EC 4.2.1.59
   H2O + Enoylglutaryl-[acp] methyl ester <-> 3-Hydroxyglutaryl-[acp] methyl ester  (intracellular)
   Genes: APA26_06590

12. glutaryl-[acp]-methyl-ester:NADP+ oxidoreductase (MNXR61370_i), EC 1.3.1.10
   H(+) + NADPH + Enoylglutaryl-[acp] methyl ester <-> NADP(+) + Glutaryl-[acp] methyl ester  (intracellular)
   Genes: APA26_11520

13. glutaryl-[acp]-methyl-ester:malonyl-[acyl-carrier protein] C-acyltransferase (decarboxylating) (MNXR61371_i), EC 2.3.1.179, 2.3.1.41
   CO(2) + holo-[acyl-carrier protein] + 3-Ketopimeloyl-[acp] methyl ester <-> carboxyacetyl-[acyl-carrier protein] + Glutaryl-[acp] methyl ester  (intracellular)
   Genes: APA26_11730

14. malonyl-[acyl-carrier protein]-methyl-ester:malonyl-[acyl-carrier protein] C-acyltransferase (MNXR61367_i), EC 2.3.1.179, 2.3.1.41
   CO(2) + holo-[acyl-carrier protein] + 3-Ketoglutaryl-[acp] methyl ester <-> carboxyacetyl-[acyl-carrier protein] + Malonyl-[acp] methyl ester  (intracellular)
   Genes: APA26_11730

15. 3-hydroxypimeloyl-[acp]-methyl-ester:NADP+ oxidoreductase (MNXR61372_i), EC 1.1.1.100
   H(+) + NADPH + 3-Ketopimeloyl-[acp] methyl ester <-> NADP(+) + 3-Hydroxypimeloyl-[acp] methyl ester  (intracellular)
   Genes: APA26_11750 or APA26_22030

16. 3-hydroxypimeloyl-[acp]-methyl-ester hydro-lyase (MNXR61373_i), EC 4.2.1.59
   H2O + Enoylpimeloyl-[acp] methyl ester <-> 3-Hydroxypimeloyl-[acp] methyl ester  (intracellular)
   Genes: APA26_06590